5'-deoxyadenosine degradation II in an organism or community that the file does not name
Subsystem of GCA_040096145.1 (dienerlab/2026_strain_course), a genome-scale metabolic model of an organism or community that the file does not name. It holds 9 reactions and 4 genes.

- H2O + S-Adenosyl-homocysteine <-> Adenine + S-Ribosylhomocysteine in the cytosol. S-Adenosyl-L-homocysteine homocysteinylribohydrolase (EC 3.2.2.9), encoded by JBBMFH010000023_1_33.
- H2O + 5-Methylthioadenosine <-> Adenine + 5-Methylthio-D-ribose in the cytosol. Methylthioadenosine methylthioribohydrolase (EC 3.2.2.9), encoded by JBBMFH010000023_1_33.
- H2O + 5'-Deoxyadenosine <-> Adenine + 5'-deoxyribose in the cytosol. 5'-deoxyadenosine nuclosidase (EC 3.2.2.9), encoded by JBBMFH010000023_1_33.
- H2O + 5'-Deoxyadenosine <-> Adenine + 5-Deoxy-D-ribose in the cytosol. 5'-deoxyadenosine nuclosidase (EC 3.2.2.9), encoded by JBBMFH010000023_1_33.
- ATP + 5'-deoxyribose -> H+ + ADP + 5-Deoxyribose-1-phosphate in the cytosol. S-methyl-5-thioribose kinase (EC 2.7.1.100), encoded by JBBMFH010000005_1_28.
- 5-Deoxyribose-1-phosphate <-> 5-deoxy-D-ribulose-1-phosphate-c0 in the cytosol. S-methyl-5-thioribose-1-phosphate isomerase (EC 5.3.1.23), encoded by JBBMFH010000005_1_29.
- 5-deoxy-D-ribulose-1-phosphate-c0 <-> Acetaldehyde + Glycerone-phosphate in the cytosol. 5-deoxyribulose-1-phosphate aldolase (EC 4.1.2.62), encoded by JBBMFH010000006_1_27.
- ATP + 5-Methylthio-D-ribose -> H+ + ADP + methylthioribose-1-phosphate in the cytosol. ATP:S5-methyl-5-thio-D-ribose 1-phosphotransferase (EC 2.7.1.100), encoded by JBBMFH010000005_1_28.
- methylthioribose-1-phosphate <-> methylthioribulose-1-phosphate in the cytosol. 5-Methylthio-5-deoxy-D-ribose-1-phosphate ketol-isomerase (EC 5.3.1.23), encoded by JBBMFH010000005_1_29.